SRR9220580.asm1 (Gibbons-Lab/2021_microbiome_course_data): Phenylalanine, tyrosine and tryptophan biosynthesis
Organism: an organism or community that the file does not name
8 reactions and 8 genes.
The model file names no subsystems; reactions are grouped by the subsystem or pathway that their identifiers have in BiGG, VMH, KEGG or MetaCyc, so a group may be only a fragment of its pathway.

reaction | equation | compartment | EC | gene rule | PMID
Anthranilate synthase 2 | Chorismate + Ammonium => Anthranilate + H2O + H+ + Pyruvate | cytosol | 4.1.3.27 | k141_26_46 or k141_307_162 or (k141_26_45 and k141_26_46) or (k141_26_46 and k141_307_162) | -
Prephenate transaminase | L-Glutamate + H+ + Prephenate <=> L-Arogenate + 2-Oxoglutarate | cytosol | - | k141_372_248 | -
L-Arogenate hydro-lyase | L-Arogenate => CO2 + H2O + L-Phenylalanine | cytosol | 4.2.1.51, 4.2.1.91 | k141_555_192 | -
Phenylalanine racemase | L-Phenylalanine <=> D-phenylalanine + 2 H+ | cytosol | - | - | -
Quinate dehydrogenase  pyrroloquinoline quinone | Pyrroloquinoline-quinone + Quinate <=> 3-Dehydroquinate + Reduced pyrroloquinoline-quinone | cytosol | 1.1.5.8, 1.1.99.25 | k141_360_69 | -
Quinate dehydrogenase  NADP | NADP+ + Quinate <=> 3-Dehydroquinate + H+ + NADPH | cytosol | - | k141_775_3 | -
QSDH | Pyrroloquinoline-quinone + Shikimate <=> 3-Dehydroshikimate + Reduced pyrroloquinoline-quinone | cytosol | - | k141_360_69 | -
SKDH_1 | 3-Dehydroshikimate + H+ + NADH => NAD+ + Shikimate | cytosol | - | k141_322_16 | -

Genes: k141_26_46, k141_307_162, k141_26_45, k141_372_248, k141_555_192, k141_360_69, k141_775_3, k141_322_16